Eubacterium siraeum DSM 15702 (cgj-tang/MAMBO_MCMC_run): Fatty acid synthesis
Organism: [Eubacterium] siraeum DSM 15702
55 reactions and 7 genes.
The model file names no subsystems; reactions are grouped by the subsystem or pathway that their identifiers have in BiGG, VMH, KEGG or MetaCyc, so a group may be only a fragment of its pathway.

- 10-methyl-undecanoyl-ACP + proton + Malonyl-[acyl-carrier protein] → 12-methyl-3-oxo-tridecanoyl-ACP + acyl carrier protein + carbon dioxide in the cytosol. 10-methyl-undecanoyl-ACPmalonyl-[acyl-carrier-protein] C-acyltransferase (decarboxylating) (EC 2.3.1.41), encoded by 0000000.0.peg.1596 and 0000000.0.peg.1599.
- 12-methyl-3-oxo-tridecanoyl-ACP + proton + Nicotinamide adenine dinucleotide phosphate - reduced ⇌ 12-methyl-3-hydroxy-tridecanoyl-ACP + Nicotinamide adenine dinucleotide phosphate in the cytosol. 12-methyl-3-oxo-tridecanoyl-ACPNADP+ oxidoreductase (EC 1.1.1.100), encoded by 0000000.0.peg.1236 or 0000000.0.peg.1598 or 0000000.0.peg.534 or 0000000.0.peg.549.
- 12-methyl-3-hydroxy-tridecanoyl-ACP → 12-methyl-trans-tridec-2-enoyl-ACP + Water in the cytosol. 12-methyl-3-hydroxy-tridecanoyl-ACP hydro-lyase (EC 4.2.1.59), encoded by 0000000.0.peg.1601.
- 10-methyl-dodecanoyl-ACP + proton + Malonyl-[acyl-carrier protein] → 12-methyl-3-oxo-tetra-decanoyl-ACP + acyl carrier protein + carbon dioxide in the cytosol. 10-methyl-dodecanoyl-ACPmalonyl-[acyl-carrier-protein] C-acyltransferase (decarboxylating) (EC 2.3.1.41), encoded by 0000000.0.peg.1596 and 0000000.0.peg.1599.
- 12-methyl-3-oxo-tetra-decanoyl-ACP + proton + Nicotinamide adenine dinucleotide phosphate - reduced ⇌ 12-methyl-3-hydroxy-tetra-decanoyl-ACP + Nicotinamide adenine dinucleotide phosphate in the cytosol. 12-methyl-3-oxo-tetra-decanoyl-ACPNADP+ oxidoreductase (EC 1.1.1.100), encoded by 0000000.0.peg.1236 or 0000000.0.peg.1598 or 0000000.0.peg.534 or 0000000.0.peg.549.
- 12-methyl-3-hydroxy-tetra-decanoyl-ACP → 12-methyl-trans-tetra-dec-2-enoyl-ACP + Water in the cytosol. 12-methyl-3-hydroxy-tetra-decanoyl-ACP hydro-lyase (EC 4.2.1.59), encoded by 0000000.0.peg.1601.
- 11-methyl-dodecanoyl-ACP + proton + Malonyl-[acyl-carrier protein] → 13-methyl-3-oxo-tetra-decanoyl-ACP + acyl carrier protein + carbon dioxide in the cytosol. 11-methyl-dodecanoyl-ACPmalonyl-[acyl-carrier-protein] C-acyltransferase (decarboxylating) (EC 2.3.1.41), encoded by 0000000.0.peg.1596 and 0000000.0.peg.1599.
- 13-methyl-3-oxo-tetra-decanoyl-ACP + proton + Nicotinamide adenine dinucleotide phosphate - reduced ⇌ 13-methyl-3-hydroxy-tetra-decanoyl-ACP + Nicotinamide adenine dinucleotide phosphate in the cytosol. 13-methyl-3-oxo-tetra-decanoyl-ACPNADP+ oxidoreductase (EC 1.1.1.100), encoded by 0000000.0.peg.1236 or 0000000.0.peg.1598 or 0000000.0.peg.534 or 0000000.0.peg.549.
- 13-methyl-3-hydroxy-tetra-decanoyl-ACP → 13-methyl-trans-tetra-dec-2-enoyl-ACP + Water in the cytosol. 13-methyl-3-hydroxy-tetra-decanoyl-ACP hydro-lyase (EC 4.2.1.59), encoded by 0000000.0.peg.1601.
- 12-methyl-tridecanoyl-ACP + proton + Malonyl-[acyl-carrier protein] → 14-methyl-3-oxo-pentadecanoyl-ACP + acyl carrier protein + carbon dioxide in the cytosol. 12-methyl-tridecanoyl-ACPmalonyl-[acyl-carrier-protein] C-acyltransferase (decarboxylating) (EC 2.3.1.41), encoded by 0000000.0.peg.1596 and 0000000.0.peg.1599.
- 14-methyl-3-oxo-pentadecanoyl-ACP + proton + Nicotinamide adenine dinucleotide phosphate - reduced ⇌ 14-methyl-3-hydroxy-pentadecanoyl-ACP + Nicotinamide adenine dinucleotide phosphate in the cytosol. 14-methyl-3-oxo-pentadecanoyl-ACPNADP+ oxidoreductase (EC 1.1.1.100), encoded by 0000000.0.peg.1236 or 0000000.0.peg.1598 or 0000000.0.peg.534 or 0000000.0.peg.549.
- 14-methyl-3-hydroxy-pentadecanoyl-ACP → 14-methyl-trans-pentadec-2-enoyl-ACP + Water in the cytosol. 14-methyl-3-hydroxy-pentadecanoyl-ACP hydro-lyase (EC 4.2.1.59), encoded by 0000000.0.peg.1601.
- 12-methyl-tetra-decanoyl-ACP + proton + Malonyl-[acyl-carrier protein] → 14-methyl-3-oxo-hexa-decanoyl-ACP + acyl carrier protein + carbon dioxide in the cytosol. 12-methyl-tetra-decanoyl-ACPmalonyl-[acyl-carrier-protein] C-acyltransferase (decarboxylating) (EC 2.3.1.41), encoded by 0000000.0.peg.1596 and 0000000.0.peg.1599.
- 14-methyl-3-oxo-hexa-decanoyl-ACP + proton + Nicotinamide adenine dinucleotide phosphate - reduced ⇌ 14-methyl-3-hydroxy-hexa-decanoyl-ACP + Nicotinamide adenine dinucleotide phosphate in the cytosol. 14-methyl-3-oxo-hexa-decanoyl-ACPNADP+ oxidoreductase (EC 1.1.1.100), encoded by 0000000.0.peg.1236 or 0000000.0.peg.1598 or 0000000.0.peg.534 or 0000000.0.peg.549.
- 14-methyl-3-hydroxy-hexa-decanoyl-ACP → 14-methyl-trans-hexa-dec-2-enoyl-ACP + Water in the cytosol. 14-methyl-3-hydroxy-hexa-decanoyl-ACP hydro-lyase (EC 4.2.1.59), encoded by 0000000.0.peg.1601.
- 13-methyl-tetra-decanoyl-ACP + proton + Malonyl-[acyl-carrier protein] → 15-methyl-3-oxo-hexa-decanoyl-ACP + acyl carrier protein + carbon dioxide in the cytosol. 13-methyl-tetra-decanoyl-ACPmalonyl-[acyl-carrier-protein] C-acyltransferase (decarboxylating) (EC 2.3.1.41), encoded by 0000000.0.peg.1596 and 0000000.0.peg.1599.
- 15-methyl-3-oxo-hexa-decanoyl-ACP + proton + Nicotinamide adenine dinucleotide phosphate - reduced ⇌ 15-methyl-3-hydroxy-hexa-decanoyl-ACP + Nicotinamide adenine dinucleotide phosphate in the cytosol. 15-methyl-3-oxo-hexa-decanoyl-ACPNADP+ oxidoreductase (EC 1.1.1.100), encoded by 0000000.0.peg.1236 or 0000000.0.peg.1598 or 0000000.0.peg.534 or 0000000.0.peg.549.
- 15-methyl-3-hydroxy-hexa-decanoyl-ACP → 15-methyl-trans-hexa-dec-2-enoyl-ACP + Water in the cytosol. 15-methyl-3-hydroxy-hexa-decanoyl-ACP hydro-lyase (EC 4.2.1.59), encoded by 0000000.0.peg.1601.
- 2-methylpropionyl-ACP,isobutyryl-ACP + proton + Malonyl-[acyl-carrier protein] → 4-methyl-3-oxo-pentanoyl-ACP + acyl carrier protein + carbon dioxide in the cytosol. 2-methylpropionyl-ACPmalonyl-[acyl-carrier-protein] C-acyltransferase (decarboxylating) (EC 2.3.1.41), encoded by 0000000.0.peg.1596 and 0000000.0.peg.1599.
- 4-methyl-3-oxo-pentanoyl-ACP + proton + Nicotinamide adenine dinucleotide phosphate - reduced ⇌ 4-methyl-3-hydroxy-pentanoyl-ACP + Nicotinamide adenine dinucleotide phosphate in the cytosol. 4-methyl-3-oxo-pentanoyl-ACPNADP+ oxidoreductase (EC 1.1.1.100), encoded by 0000000.0.peg.1236 or 0000000.0.peg.1598 or 0000000.0.peg.534 or 0000000.0.peg.549.
- 4-methyl-3-hydroxy-pentanoyl-ACP → 4-methyl-trans-pent-2-enoyl-ACP + Water in the cytosol. 4-methyl-3-hydroxy-pentanoyl-ACP hydro-lyase (EC 4.2.1.59), encoded by 0000000.0.peg.1601.
- 3-methylbutanoyl-ACP,isovaleryl-ACP + proton + Malonyl-[acyl-carrier protein] → 5-methyl-3-oxo-hexanoyl-ACP + acyl carrier protein + carbon dioxide in the cytosol. 3-methylbutanoyl-ACPmalonyl-[acyl-carrier-protein] C-acyltransferase (decarboxylating) (EC 2.3.1.41), encoded by 0000000.0.peg.1596 and 0000000.0.peg.1599.
- 5-methyl-3-oxo-hexanoyl-ACP + proton + Nicotinamide adenine dinucleotide phosphate - reduced ⇌ 5-methyl-3-hydroxy-hexanoyl-ACP + Nicotinamide adenine dinucleotide phosphate in the cytosol. 5-methyl-3-oxo-hexanoyl-ACPNADP+ oxidoreductase (EC 1.1.1.100), encoded by 0000000.0.peg.1236 or 0000000.0.peg.1598 or 0000000.0.peg.534 or 0000000.0.peg.549.
- 5-methyl-3-hydroxy-hexanoyl-ACP → 5-methyl-trans-hex-2-enoyl-ACP + Water in the cytosol. 5-methyl-3-hydroxy-hexanoyl-ACP hydro-lyase (EC 4.2.1.59), encoded by 0000000.0.peg.1601.
- 2-methylbutanoyl-ACP,2-methylbutyryl-ACP + proton + Malonyl-[acyl-carrier protein] → 4-methyl-3-oxo-hexanoyl-ACP + acyl carrier protein + carbon dioxide in the cytosol. 4-methyl-3-oxo-hexanoyl-ACPmalonyl-[acyl-carrier-protein] C-acyltransferase (decarboxylating) (EC 2.3.1.41), encoded by 0000000.0.peg.1596 and 0000000.0.peg.1599.
- 4-methyl-3-oxo-hexanoyl-ACP + proton + Nicotinamide adenine dinucleotide phosphate - reduced ⇌ 4-methyl-3-hydroxy-hexanoyl-ACP + Nicotinamide adenine dinucleotide phosphate in the cytosol. 4-methyl-3-oxo-hexanoyl-ACPNADP+ oxidoreductase (EC 1.1.1.100), encoded by 0000000.0.peg.1236 or 0000000.0.peg.1598 or 0000000.0.peg.534 or 0000000.0.peg.549.
- 4-methyl-3-hydroxy-hexanoyl-ACP → 4-methyl-trans-hex-2-enoyl-ACP + Water in the cytosol. 4-methyl-3-hydroxy-hexanoyl-ACP hydro-lyase (EC 4.2.1.59), encoded by 0000000.0.peg.1601.
- 4-methyl-pentanoyl-ACP + proton + Malonyl-[acyl-carrier protein] → 6-methyl-3-oxo-heptanoyl-ACP + acyl carrier protein + carbon dioxide in the cytosol. 4-methyl-pentanoyl-ACPmalonyl-[acyl-carrier-protein] C-acyltransferase (decarboxylating) (EC 2.3.1.41), encoded by 0000000.0.peg.1596 and 0000000.0.peg.1599.
- 6-methyl-3-oxo-heptanoyl-ACP + proton + Nicotinamide adenine dinucleotide phosphate - reduced ⇌ 6-methyl-3-hydroxy-heptanoyl-ACP + Nicotinamide adenine dinucleotide phosphate in the cytosol. 6-methyl-3-oxo-heptanoyl-ACPNADP+ oxidoreductase (EC 1.1.1.100), encoded by 0000000.0.peg.1236 or 0000000.0.peg.1598 or 0000000.0.peg.534 or 0000000.0.peg.549.
- 6-methyl-3-hydroxy-heptanoyl-ACP → 6-methyl-trans-hept-2-enoyl-ACP + Water in the cytosol. 6-methyl-3-hydroxy-heptanoyl-ACP hydro-lyase (EC 4.2.1.59), encoded by 0000000.0.peg.1601.
- 4-methyl-hexanoyl-ACP + proton + Malonyl-[acyl-carrier protein] → 6-methyl-3-oxo-octanoyl-ACP + acyl carrier protein + carbon dioxide in the cytosol. 4-methyl-hexanoyl-ACPmalonyl-[acyl-carrier-protein] C-acyltransferase (decarboxylating) (EC 2.3.1.41), encoded by 0000000.0.peg.1596 and 0000000.0.peg.1599.
- 6-methyl-3-oxo-octanoyl-ACP + proton + Nicotinamide adenine dinucleotide phosphate - reduced ⇌ 6-methyl-3-hydroxy-octanoyl-ACP + Nicotinamide adenine dinucleotide phosphate in the cytosol. 6-methyl-3-oxo-octanoyl-ACPNADP+ oxidoreductase (EC 1.1.1.100), encoded by 0000000.0.peg.1236 or 0000000.0.peg.1598 or 0000000.0.peg.534 or 0000000.0.peg.549.
- 6-methyl-3-hydroxy-octanoyl-ACP → 6-methyl-trans-oct-2-enoyl-ACP + Water in the cytosol. 6-methyl-3-hydroxy-octanoyl-ACP hydro-lyase (EC 4.2.1.59), encoded by 0000000.0.peg.1601.
- 5-methyl-hexanoyl-ACP + proton + Malonyl-[acyl-carrier protein] → 7-methyl-3-oxo-octanoyl-ACP + acyl carrier protein + carbon dioxide in the cytosol. 5-methyl-hexanoyl-ACPmalonyl-[acyl-carrier-protein] C-acyltransferase (decarboxylating) (EC 2.3.1.41), encoded by 0000000.0.peg.1596 and 0000000.0.peg.1599.
- 7-methyl-3-oxo-octanoyl-ACP + proton + Nicotinamide adenine dinucleotide phosphate - reduced ⇌ 7-methyl-3-hydroxy-octanoyl-ACP + Nicotinamide adenine dinucleotide phosphate in the cytosol. 7-methyl-3-oxo-octanoyl-ACPNADP+ oxidoreductase (EC 1.1.1.100), encoded by 0000000.0.peg.1236 or 0000000.0.peg.1598 or 0000000.0.peg.534 or 0000000.0.peg.549.
- 7-methyl-3-hydroxy-octanoyl-ACP → 7-methyl-trans-oct-2-enoyl-ACP + Water in the cytosol. 7-methyl-3-hydroxy-octanoyl-ACP hydro-lyase (EC 4.2.1.59), encoded by 0000000.0.peg.1601.
- 6-methyl-heptanoyl-ACP + proton + Malonyl-[acyl-carrier protein] → 8-methyl-3-oxo-nonanoyl-ACP + acyl carrier protein + carbon dioxide in the cytosol. 6-methyl-heptanoyl-ACPmalonyl-[acyl-carrier-protein] C-acyltransferase (decarboxylating) (EC 2.3.1.41), encoded by 0000000.0.peg.1596 and 0000000.0.peg.1599.
- 8-methyl-3-oxo-nonanoyl-ACP + proton + Nicotinamide adenine dinucleotide phosphate - reduced ⇌ 8-methyl-3-hydroxy-nonanoyl-ACP + Nicotinamide adenine dinucleotide phosphate in the cytosol. 8-methyl-3-oxo-nonanoyl-ACPNADP+ oxidoreductase (EC 1.1.1.100), encoded by 0000000.0.peg.1236 or 0000000.0.peg.1598 or 0000000.0.peg.534 or 0000000.0.peg.549.
- 8-methyl-3-hydroxy-nonanoyl-ACP → 8-methyl-trans-non-2-enoyl-ACP + Water in the cytosol. 8-methyl-3-hydroxy-nonanoyl-ACP hydro-lyase (EC 4.2.1.59), encoded by 0000000.0.peg.1601.
- 6-methyl-octanoyl-ACP + proton + Malonyl-[acyl-carrier protein] → 8-methyl-3-oxo-decanoyl-ACP + acyl carrier protein + carbon dioxide in the cytosol. 6-methyl-octanoyl-ACPmalonyl-[acyl-carrier-protein] C-acyltransferase (decarboxylating) (EC 2.3.1.41), encoded by 0000000.0.peg.1596 and 0000000.0.peg.1599.
- 8-methyl-3-oxo-decanoyl-ACP + proton + Nicotinamide adenine dinucleotide phosphate - reduced ⇌ 8-methyl-3-hydroxy-decanoyl-ACP + Nicotinamide adenine dinucleotide phosphate in the cytosol. 8-methyl-3-oxo-decanoyl-ACPNADP+ oxidoreductase (EC 1.1.1.100), encoded by 0000000.0.peg.1236 or 0000000.0.peg.1598 or 0000000.0.peg.534 or 0000000.0.peg.549.
- 8-methyl-3-hydroxy-decanoyl-ACP → 8-methyl-trans-dec-2-enoyl-ACP + Water in the cytosol. 8-methyl-3-hydroxy-decanoyl-ACP hydro-lyase (EC 4.2.1.59), encoded by 0000000.0.peg.1601.
- 7-methyl-octanoyl-ACP + proton + Malonyl-[acyl-carrier protein] → 9-methyl-3-oxo-decanoyl-ACP + acyl carrier protein + carbon dioxide in the cytosol. 7-methyl-octanoyl-ACPmalonyl-[acyl-carrier-protein] C-acyltransferase (decarboxylating) (EC 2.3.1.41), encoded by 0000000.0.peg.1596 and 0000000.0.peg.1599.
- 9-methyl-3-oxo-decanoyl-ACP + proton + Nicotinamide adenine dinucleotide phosphate - reduced ⇌ 9-methyl-3-hydroxy-decanoyl-ACP + Nicotinamide adenine dinucleotide phosphate in the cytosol. 9-methyl-3-oxo-decanoyl-ACPNADP+ oxidoreductase (EC 1.1.1.100), encoded by 0000000.0.peg.1236 or 0000000.0.peg.1598 or 0000000.0.peg.534 or 0000000.0.peg.549.
- 9-methyl-3-hydroxy-decanoyl-ACP → 9-methyl-trans-dec-2-enoyl-ACP + Water in the cytosol. 9-methyl-3-hydroxy-decanoyl-ACP hydro-lyase (EC 4.2.1.59), encoded by 0000000.0.peg.1601.
- 8-methyl-decanoyl-ACP + proton + Malonyl-[acyl-carrier protein] → 10-methyl-3-oxo-dodecanoyl-ACP + acyl carrier protein + carbon dioxide in the cytosol. 8-methyl-decanoyl-ACPmalonyl-[acyl-carrier-protein] C-acyltransferase (decarboxylating) (EC 2.3.1.41), encoded by 0000000.0.peg.1596 and 0000000.0.peg.1599.
- 10-methyl-3-oxo-dodecanoyl-ACP + proton + Nicotinamide adenine dinucleotide phosphate - reduced ⇌ 10-methyl-3-hydroxy-dodecanoyl-ACP + Nicotinamide adenine dinucleotide phosphate in the cytosol. 10-methyl-3-oxo-dodecanoyl-ACPNADP+ oxidoreductase (EC 1.1.1.100), encoded by 0000000.0.peg.1236 or 0000000.0.peg.1598 or 0000000.0.peg.534 or 0000000.0.peg.549.
- 10-methyl-3-hydroxy-dodecanoyl-ACP → 10-methyl-trans-dodec-2-enoyl-ACP + Water in the cytosol. 10-methyl-3-hydroxy-dodecanoyl-ACP hydro-lyase (EC 4.2.1.59), encoded by 0000000.0.peg.1601.
- 8-methyl-nonanoyl-ACP + proton + Malonyl-[acyl-carrier protein] → 10-methyl-3-oxo-undecanoyl-ACP + acyl carrier protein + carbon dioxide in the cytosol. 8-methyl-nonanoyl-ACPmalonyl-[acyl-carrier-protein] C-acyltransferase (decarboxylating) (EC 2.3.1.41), encoded by 0000000.0.peg.1596 and 0000000.0.peg.1599.
- 10-methyl-3-oxo-undecanoyl-ACP + proton + Nicotinamide adenine dinucleotide phosphate - reduced ⇌ 10-methyl-3-hydroxy-undecanoyl-ACP + Nicotinamide adenine dinucleotide phosphate in the cytosol. 10-methyl-3-oxo-undecanoyl-ACPNADP+ oxidoreductase (EC 1.1.1.100), encoded by 0000000.0.peg.1236 or 0000000.0.peg.1598 or 0000000.0.peg.534 or 0000000.0.peg.549.
- 10-methyl-3-hydroxy-undecanoyl-ACP → 10-methyl-trans-undec-2-enoyl-ACP + Water in the cytosol. 10-methyl-3-hydroxy-undecanoyl-ACP hydro-lyase (EC 4.2.1.59), encoded by 0000000.0.peg.1601.
- 9-methyl-decanoyl-ACP + proton + Malonyl-[acyl-carrier protein] → 11-methyl-3-oxo-dodecanoyl-ACP + acyl carrier protein + carbon dioxide in the cytosol. 9-methyl-decanoyl-ACPmalonyl-[acyl-carrier-protein] C-acyltransferase (decarboxylating) (EC 2.3.1.41), encoded by 0000000.0.peg.1596 and 0000000.0.peg.1599.
- 11-methyl-3-oxo-dodecanoyl-ACP + proton + Nicotinamide adenine dinucleotide phosphate - reduced ⇌ 11-methyl-3-hydroxy-dodecanoyl-ACP + Nicotinamide adenine dinucleotide phosphate in the cytosol. 11-methyl-3-oxo-dodecanoyl-ACPNADP+ oxidoreductase (EC 1.1.1.100), encoded by 0000000.0.peg.1236 or 0000000.0.peg.1598 or 0000000.0.peg.534 or 0000000.0.peg.549.
- 11-methyl-3-hydroxy-dodecanoyl-ACP → 11-methyl-trans-dodec-2-enoyl-ACP + Water in the cytosol. 11-methyl-3-hydroxy-dodecanoyl-ACP hydro-lyase (EC 4.2.1.59), encoded by 0000000.0.peg.1601.
- 2 proton + Malonyl-[acyl-carrier protein] + Myristoyl-ACP (n-C14:0ACP) + Nicotinamide adenine dinucleotide phosphate - reduced → R-3-hydroxypalmitoyl-[acyl-carrier protein] + acyl carrier protein + carbon dioxide + Nicotinamide adenine dinucleotide phosphate in the cytosol. 3-hydroxy-palmetoyl-ACP synthesis (EC 2.3.1.41), no gene assigned.

Genes: 0000000.0.peg.1601, 0000000.0.peg.1236, 0000000.0.peg.1598, 0000000.0.peg.534, 0000000.0.peg.549, 0000000.0.peg.1596, 0000000.0.peg.1599